54571.0 (lanl/friendlyNets): Nicotinate and nicotinamide metabolism
Organism: Streptomyces venezuelae
19 reactions and 21 genes.
The model file names no subsystems; reactions are grouped by the subsystem or pathway that their identifiers have in BiGG, VMH, KEGG or MetaCyc, so a group may be only a fragment of its pathway.

reaction | equation | compartment | EC | gene rule | PMID
NAD+ phosphohydrolase | H2O + NAD => AMP + 2 H+ + Nicotinamide ribonucleotide | cytosol | 3.6.1.22, 3.6.1.9 | WP_015036024.1 | -
Nicotinamide ribonucleotide phosphohydrolase | H2O + Nicotinamide ribonucleotide => N-Ribosylnicotinamide + Phosphate | cytosol | 3.1.3.5 | WP_015037245.1 or WP_015035107.1 | -
N-Ribosylnicotinamide:orthophosphate ribosyltransferase | Phosphate + N-Ribosylnicotinamide <=> H+ + Nicotinamide + Ribose 1-phosphate | cytosol | 2.4.2.1 | WP_015035773.1 | -
Nicotinamide amidohydrolase | Nicotinamide + H2O => Niacin + NH3 | cytosol | 3.5.1.19, 3.5.1.4 | WP_015033878.1 or WP_041663186.1 | -
nicotinic acid mononucleotide pyrophosphorylase | H2O + ATP + PRPP + Niacin => ADP + Phosphate + PPi + H+ + Nicotinate ribonucleotide | cytosol | 2.4.2.11, 6.3.4.21 | WP_015033877.1 or WP_015031302.1 | -
Nicotinate D-ribonucleotide phosphohydrolase | Nicotinate ribonucleotide + H2O => Nicotinate D-ribonucleoside + Phosphate | cytosol | 3.1.3.5 | WP_015037245.1 or WP_015035107.1 or WP_015034098.1 or WP_015034408.1 | -
Nicotinate D-ribonucleoside:orthophosphate ribosyltransferase | Phosphate + Nicotinate D-ribonucleoside <=> H+ + Niacin + Ribose 1-phosphate | cytosol | 2.4.2.1 | WP_015035773.1 | -
Nicotinate D-ribonucleotide:diphosphate phosphoribosyltransferase | PPi + Nicotinate ribonucleotide <=> PRPP + Niacin | cytosol | 2.4.2.11 | WP_015033877.1 or WP_015031302.1 | -
Nicotinate-nucleotide:pyrophosphate phosphoribosyltransferase (carboxylating) | H+ + PRPP + Quinolinate => CO2 + PPi + Nicotinate ribonucleotide | cytosol | 2.4.2.19 | WP_015034432.1 | -
Nicotinamide-D-ribonucleotide amidohydrolase | H2O + Nicotinamide ribonucleotide <=> NH3 + Nicotinate ribonucleotide | cytosol | 3.5.1.42 | WP_015036584.1 | -
ATP:nicotinamide-nucleotide adenylyltransferase | ATP + Nicotinate ribonucleotide <=> Deamido-NAD + PPi | cytosol | 2.7.7.1, 2.7.7.18 | WP_051025864.1 | -
deamido-NAD+:ammonia ligase (AMP-forming) | ATP + NH3 + Deamido-NAD => NAD + PPi + AMP + 2 H+ | cytosol | 6.3.1.5, 6.3.5.1 | WP_181399447.1 or WP_041663230.1 | -
nicotinate D-ribonucleoside ribohydrolase | H2O + Nicotinate D-ribonucleoside => H+ + D-Ribose + Niacin | cytosol | - | - | -
ATP:N-ribosylnicotinamide 5'-phosphotransferase | ATP + N-Ribosylnicotinamide => ADP + H+ + Nicotinamide ribonucleotide | cytosol | 2.7.1.22 | WP_015032605.1 | -
ATP:nicotinamide-nucleotide adenylyltransferase | ATP + Nicotinamide ribonucleotide => NAD + PPi | cytosol | 2.7.7.1, 2.7.7.18 | WP_015032605.1 or WP_051025864.1 | -
NADPH:NAD+ oxidoreductase (B-specific) | NAD + NADPH <=> NADH + NADP | cytosol | 1.6.1.1, 1.6.1.2, 1.6.1.3 | WP_015031846.1 or WP_199868634.1 or WP_199868634.1 | -
ATP:NAD+ 2'-phosphotransferase | ATP + NAD => NADP + ADP + H+ | cytosol | 2.7.1.23 | WP_015032624.1 | -
L-aspartate:oxygen oxidoreductase | O2 + L-Aspartate => H2O2 + H+ + Iminoaspartate | cytosol | 1.4.3.16 | WP_015034433.1 | -
glycerone phosphate:iminosuccinate alkyltransferase (cyclizing) | Iminoaspartate + Glycerone-phosphate => Quinolinate + 2 H2O + Phosphate | cytosol | 2.5.1.72 | WP_015033025.1 | -